Rectum.out.p_ctg.gfa.seq.fa.len.circular.fa.047 (ParkinsonLab/ChickenGIT_modeling): BIFIDOSHUNT2
Organism: an organism or community that the file does not name
25 reactions and 9 genes.

1. ATP:acetate phosphotransferase, EC 2.7.2.1
   ATP + Acetate <-> ADP + Acetylphosphate  (cytosol)
   Genes: Rectum_out_p_ctg_gfa_seq_fa_len_circular_1093620_1092454
   KEGG R00315; MetaNetX MNXR95269

2. 2-phospho-D-glycerate hydro-lyase (phosphoenolpyruvate-forming), EC 4.2.1.11
   2-Phospho-D-glycerate <-> H2O + Phosphoenolpyruvate  (cytosol)
   Genes: Rectum_out_p_ctg_gfa_seq_fa_len_circular_210942_212150
   KEGG R00658; MetaNetX MNXR97932

3. ATP:pyruvate 2-O-phosphotransferase, EC 2.7.1.40
   H+ + ADP + Phosphoenolpyruvate -> ATP + Pyruvate  (cytosol)
   Genes: Rectum_out_p_ctg_gfa_seq_fa_len_circular_149657_151060 or Rectum_out_p_ctg_gfa_seq_fa_len_circular_23486_24883
   KEGG R00200; MetaNetX MNXR103371

4. (S)-Lactate:NAD+ oxidoreductase, EC 1.1.1.27
   NAD + L-Lactate <-> H+ + Pyruvate + NADH  (cytosol)
   Genes: Rectum_out_p_ctg_gfa_seq_fa_len_circular_529132_528251
   KEGG R00703; MetaNetX MNXR101040

5. GTP:pyruvate 2-O-phosphotransferase, EC 2.7.1.40
   H+ + Phosphoenolpyruvate + GDP -> Pyruvate + GTP  (cytosol)
   Genes: Rectum_out_p_ctg_gfa_seq_fa_len_circular_149657_151060 or Rectum_out_p_ctg_gfa_seq_fa_len_circular_23486_24883
   KEGG R00430; MetaNetX MNXR100460

6. CTP:pyruvate 2-O-phosphotransferase, EC 2.7.1.40
   H+ + Phosphoenolpyruvate + CDP -> Pyruvate + CTP  (cytosol)
   Genes: Rectum_out_p_ctg_gfa_seq_fa_len_circular_149657_151060 or Rectum_out_p_ctg_gfa_seq_fa_len_circular_23486_24883
   KEGG R00572; MetaNetX MNXR103373

7. UTP:pyruvate 2-O-phosphotransferase, EC 2.7.1.40
   H+ + Phosphoenolpyruvate + UDP -> Pyruvate + UTP  (cytosol)
   Genes: Rectum_out_p_ctg_gfa_seq_fa_len_circular_149657_151060 or Rectum_out_p_ctg_gfa_seq_fa_len_circular_23486_24883
   KEGG R00659; MetaNetX MNXR103372

8. ITP:pyruvate 2-O-phosphotransferase, EC 2.7.1.40
   H+ + Phosphoenolpyruvate + IDP -> Pyruvate + ITP  (cytosol)
   Genes: Rectum_out_p_ctg_gfa_seq_fa_len_circular_149657_151060 or Rectum_out_p_ctg_gfa_seq_fa_len_circular_23486_24883
   KEGG R00724; MetaNetX MNXR103374

9. dATP:pyruvate 2-O-phosphotransferase, EC 2.7.1.40
   H+ + Phosphoenolpyruvate + dADP -> Pyruvate + dATP  (cytosol)
   Genes: Rectum_out_p_ctg_gfa_seq_fa_len_circular_149657_151060 or Rectum_out_p_ctg_gfa_seq_fa_len_circular_23486_24883
   KEGG R01138; MetaNetX MNXR97145

10. dGTP:pyruvate 2-O-phosphotransferase, EC 2.7.1.40
   H+ + Phosphoenolpyruvate + dGDP -> Pyruvate + dGTP  (cytosol)
   Genes: Rectum_out_p_ctg_gfa_seq_fa_len_circular_149657_151060 or Rectum_out_p_ctg_gfa_seq_fa_len_circular_23486_24883
   KEGG R01858; MetaNetX MNXR95613

11. NTP:pyruvate O2-phosphotransferase, EC 2.7.1.40
   H+ + Phosphoenolpyruvate + NDP -> Pyruvate + NTP  (cytosol)
   Genes: Rectum_out_p_ctg_gfa_seq_fa_len_circular_149657_151060 or Rectum_out_p_ctg_gfa_seq_fa_len_circular_23486_24883
   KEGG R02320; MetaNetX MNXR107441

12. 2-Phospho-D-glycerate 2,3-phosphomutase, EC 5.4.2.12
   2-Phospho-D-glycerate <-> 3-Phosphoglycerate  (cytosol)
   Genes: Rectum_out_p_ctg_gfa_seq_fa_len_circular_269796_271289
   KEGG R01518; MetaNetX MNXR102547

13. ATP:3-phospho-D-glycerate 1-phosphotransferase, EC 2.7.2.3
   ATP + 3-Phosphoglycerate <-> ADP + 1,3-Bisphospho-D-glycerate  (cytosol)
   Genes: Rectum_out_p_ctg_gfa_seq_fa_len_circular_1109948_1108764
   KEGG R01512; MetaNetX MNXR102538

14. D-Glyceraldehyde-3-phosphate:NAD+ oxidoreductase(phosphorylating), EC 1.2.1.12
   Phosphate + NAD + Glyceraldehyde3-phosphate <-> H+ + NADH + 1,3-Bisphospho-D-glycerate  (cytosol)
   Genes: Rectum_out_p_ctg_gfa_seq_fa_len_circular_1115335_1114343
   KEGG R01061; MetaNetX MNXR100040

15. 3-Mercaptolactate:NAD+ oxidoreductase, EC 1.1.1.27
   NAD + 3-Mercaptolactate <-> H+ + NADH + Mercaptopyruvate  (cytosol)
   Genes: Rectum_out_p_ctg_gfa_seq_fa_len_circular_529132_528251
   KEGG R03104; MetaNetX MNXR107949

16. 3-Phospho-D-erythronate hydro-lyase, EC 4.2.1.11
   3-Phospho-D-erythronate <-> H2O + Phosphoenol-4-deoxy-3-tetrulosonate  (cytosol)
   Genes: Rectum_out_p_ctg_gfa_seq_fa_len_circular_210942_212150
   KEGG R04206; MetaNetX MNXR108733

17. D-Fructose 6-phosphate:D-glyceraldehyde-3-phosphate glycolaldehyde transferase, EC 2.2.1.1
   D-fructose-6-phosphate + Glyceraldehyde3-phosphate <-> D-Xylulose5-phosphate + D-Erythrose4-phosphate  (cytosol)
   Genes: Rectum_out_p_ctg_gfa_seq_fa_len_circular_504626_502650
   KEGG R01067; MetaNetX MNXR106812

18. Sedoheptulose-7-phosphate:D-glyceraldehyde-3-phosphate glycolaldehyde transferase, EC 2.2.1.1
   Glyceraldehyde3-phosphate + Sedoheptulose7-phosphate <-> ribose-5-phosphate + D-Xylulose5-phosphate  (cytosol)
   Genes: Rectum_out_p_ctg_gfa_seq_fa_len_circular_504626_502650
   MetaNetX MNXR107105

19. sedoheptulose-7-phosphate:D-glyceraldehyde-3-phosphate glycolaldehydetransferase, EC 2.2.1.1
   ribose-5-phosphate + Aminofructose 6-phosphate <-> Sedoheptulose7-phosphate + Iminoerythrose 4-phosphate  (cytosol)
   Genes: Rectum_out_p_ctg_gfa_seq_fa_len_circular_504626_502650
   MetaNetX MNXR110376

20. D-Sedoheptulose-7-phosphate:thiamin diphosphate glycolaldehydetransferase, EC 2.2.1.1
   Sedoheptulose7-phosphate + TPP <-> ribose-5-phosphate + 2-(1,2-Dihydroxyethyl)-TPP  (cytosol)
   Genes: Rectum_out_p_ctg_gfa_seq_fa_len_circular_504626_502650
   MetaNetX MNXR110600

21. D-xylulose-5-phosphate:thiamin diphosphate glycolaldehydetransferase, EC 2.2.1.1
   D-Xylulose5-phosphate + TPP <-> Glyceraldehyde3-phosphate + 2-(1,2-Dihydroxyethyl)-TPP  (cytosol)
   Genes: Rectum_out_p_ctg_gfa_seq_fa_len_circular_504626_502650
   KEGG R06861; MetaNetX MNXR110598

22. Sedoheptulose-7-phosphate:D-glyceraldehyde-3-phosphate glycolaldehyde transferase, EC 2.2.1.1
   Glyceraldehyde3-phosphate + Sedoheptulose7-phosphate <-> D-Xylulose5-phosphate + alpha-D-Ribose 5-phosphate  (cytosol)
   Genes: Rectum_out_p_ctg_gfa_seq_fa_len_circular_504626_502650

23. beta-D-Fructose 6-phosphate:D-glyceraldehyde-3-phosphate glycolaldehyde transferase, EC 2.2.1.1
   Glyceraldehyde3-phosphate + 6-O-phosphonato-beta-D-fructofuranose <-> D-Xylulose5-phosphate + D-Erythrose4-phosphate  (cytosol)
   Genes: Rectum_out_p_ctg_gfa_seq_fa_len_circular_504626_502650

24. sedoheptulose-7-phosphate:D-glyceraldehyde-3-phosphate glycolaldehydetransferase, EC 2.2.1.1
   Aminofructose 6-phosphate + alpha-D-Ribose 5-phosphate <-> Sedoheptulose7-phosphate + Iminoerythrose 4-phosphate  (cytosol)
   Genes: Rectum_out_p_ctg_gfa_seq_fa_len_circular_504626_502650

25. D-Sedoheptulose-7-phosphate:thiamin diphosphate glycolaldehydetransferase, EC 2.2.1.1
   Sedoheptulose7-phosphate + TPP <-> 2-(1,2-Dihydroxyethyl)-TPP + alpha-D-Ribose 5-phosphate  (cytosol)
   Genes: Rectum_out_p_ctg_gfa_seq_fa_len_circular_504626_502650

Genes: Rectum_out_p_ctg_gfa_seq_fa_len_circular_149657_151060, Rectum_out_p_ctg_gfa_seq_fa_len_circular_23486_24883, Rectum_out_p_ctg_gfa_seq_fa_len_circular_1093620_1092454, Rectum_out_p_ctg_gfa_seq_fa_len_circular_210942_212150, Rectum_out_p_ctg_gfa_seq_fa_len_circular_529132_528251, Rectum_out_p_ctg_gfa_seq_fa_len_circular_1115335_1114343, Rectum_out_p_ctg_gfa_seq_fa_len_circular_504626_502650, Rectum_out_p_ctg_gfa_seq_fa_len_circular_1109948_1108764, Rectum_out_p_ctg_gfa_seq_fa_len_circular_269796_271289